Nucleotide metabolism - Nostoc sp. UHCC 0302
KEGG pathway nosz01232
Organism: Nostoc sp. UHCC 0302 (Prokaryotes > Bacteria > Cyanobacteriota > Nostoc)
Derived from the reference map by orthology, which does not show that the pathway is active here.
Only part of this genome's gene assignments is listed here.
Class: Pathway map

Adenine ribonucleotide biosynthesis, IMP => ADP,ATP (module M00049, complete in this genome)
1. IMP => N6-(1,2-Dicarboxyethyl)-AMP. Reaction R01135.
2. N6-(1,2-Dicarboxyethyl)-AMP => AMP. N6-(1,2-Dicarboxyethyl)-AMP <=> Fumarate + AMP (R01083, EC 4.3.2.2). Catalysed by adenylosuccinate lyase: purB (WKK05_04935).
3. AMP <=> ADP. Reaction R00127 or R00333.
4. ADP <=> ATP. ATP + NDP <=> ADP + Nucleoside triphosphate (R00331, EC 2.7.4.6). Catalysed by nucleoside-diphosphate kinase: ndk (WKK05_34315).

Guanine ribonucleotide biosynthesis, IMP => GDP,GTP (module M00050, partly present)
1. IMP => Xanthosine 5'-phosphate. Reaction R01130.
2. Xanthosine 5'-phosphate => GMP. ATP + Xanthosine 5'-phosphate + Ammonia <=> AMP + Diphosphate + GMP (R01230, EC 6.3.5.2). Catalysed by GMP synthase (glutamine-hydrolysing): guaA (WKK05_19190). Alternatively: ATP + Xanthosine 5'-phosphate + L-Glutamine + H2O <=> AMP + Diphosphate + GMP + L-Glutamate (R01231, EC 6.3.5.2). Catalysed by GMP synthase (glutamine-hydrolysing): guaA.
3. GMP <=> GDP. ATP + GMP <=> ADP + GDP (R00332, EC 2.7.4.8). Catalysed by guanylate kinase: gmk (WKK05_23235).
4. GDP <=> GTP. ATP + GDP <=> ADP + GTP (R00330, EC 2.7.4.6). Catalysed by nucleoside-diphosphate kinase: ndk.

Deoxyribonucleotide biosynthesis, ADP/GDP/CDP/UDP => dATP/dGTP/dCTP/dUTP (module M00053, partly present)
1. ADP => dADP. Reaction R02017.
2. dADP <=> dATP. ATP + dADP <=> ADP + dATP (R01137, EC 2.7.4.6). Catalysed by nucleoside-diphosphate kinase: ndk.
3. New starting compound: GDP => dGDP. Reaction R02019.
4. dGDP <=> dGTP. ATP + dGDP <=> ADP + dGTP (R01857, EC 2.7.4.6). Catalysed by nucleoside-diphosphate kinase: ndk.
5. New starting compound: CDP => dCDP. Reaction R02024.
6. dCDP <=> dCTP. ATP + dCDP <=> ADP + dCTP (R02326, EC 2.7.4.6). Catalysed by nucleoside-diphosphate kinase: ndk.
7. New starting compound: UDP <=> dUDP. Reaction R02018.
8. dUDP <=> dUTP. ATP + dUDP <=> ADP + dUTP (R02331, EC 2.7.4.6). Catalysed by nucleoside-diphosphate kinase: ndk.

Pyrimidine deoxyribonucleotide biosynthesis, UDP => dTTP (module M00938, partly present)
1. UDP <=> dUDP. Reaction R02018.
2. dUDP <=> dUTP. Reaction R02331 (ndk), as in step 8 of module M00053.
3. dUTP => dUMP. Reaction R02100.
4. dUMP => dTMP. 5,10-Methylenetetrahydrofolate + dUMP + NADPH + H+ <=> Tetrahydrofolate + dTMP + NADP+ (R06613, EC 2.1.1.148). Catalysed by thymidylate synthase (FAD): thyX (WKK05_25730).
5. dTMP => dTDP. ATP + dTMP <=> ADP + dTDP (R02094, EC 2.7.4.9). Catalysed by dTMP kinase: tmk (WKK05_01810).
6. dTDP <=> dTTP. ATP + dTDP <=> ADP + dTTP (R02093, EC 2.7.4.6). Catalysed by nucleoside-diphosphate kinase: ndk.

Pyrimidine ribonucleotide biosynthesis, UMP => UDP/UTP,CDP/CTP (module M00052, partly present)
1. UMP <=> UDP. ATP + UMP <=> ADP + UDP (R00158, EC 2.7.4.22). Catalysed by uridylate kinase: pyrH (WKK05_07020).
2. UDP <=> UTP. ATP + UDP <=> ADP + UTP (R00156, EC 2.7.4.6). Catalysed by nucleoside-diphosphate kinase: ndk.
3. UTP => CTP. Reaction R00571 or R00573.
4. CTP <=> CDP. ATP + CDP <=> ADP + CTP (R00570, EC 2.7.4.6). Catalysed by nucleoside-diphosphate kinase: ndk.

Further reactions
IMP => Inosine. IMP + H2O <=> Inosine + Orthophosphate (R01126, EC 3.1.3.5). Catalysed by 5'/3'-nucleotidase: surE (WKK05_15890), surE (WKK05_32535).
AMP => Adenosine. AMP + H2O <=> Adenosine + Orthophosphate (R00183, EC 3.1.3.5). Catalysed by 5'/3'-nucleotidase: surE.
Hypoxanthine => Xanthine. Hypoxanthine + NAD+ + H2O <=> Xanthine + NADH + H+ (R01768, EC 1.17.1.4). Catalysed by xanthine dehydrogenase YagT iron-sulfur-binding subunit: WKK05_00275.
GMP => Guanosine. GMP + H2O <=> Guanosine + Orthophosphate (R01227, EC 3.1.3.5). Catalysed by 5'/3'-nucleotidase: surE.
Adenine <=> AMP. AMP + Diphosphate <=> Adenine + 5-Phospho-alpha-D-ribose 1-diphosphate (R00190, EC 2.4.2.7). Catalysed by adenine phosphoribosyltransferase: WKK05_32270.
dGMP => Deoxyguanosine. dGMP + H2O <=> Deoxyguanosine + Orthophosphate (R01968, EC 3.1.3.5). Catalysed by 5'/3'-nucleotidase: surE.
dGMP <=> dGDP. ATP + dGMP <=> ADP + dGDP (R02090, EC 2.7.4.8). Catalysed by guanylate kinase: gmk.
Uracil => UMP. UMP + Diphosphate <=> Uracil + 5-Phospho-alpha-D-ribose 1-diphosphate (R00966, EC 2.4.2.9). Catalysed by uracil phosphoribosyltransferase: upp (WKK05_35785); pyrimidine operon attenuation protein / uracil phosphoribosyltransferase: pyrR (WKK05_17340).
UMP => Uridine. UMP + H2O <=> Uridine + Orthophosphate (R00963, EC 3.1.3.5). Catalysed by 5'/3'-nucleotidase: surE.
Uridine <=> Uracil. Uridine + Orthophosphate <=> Uracil + alpha-D-Ribose 1-phosphate (R01876, EC 2.4.2.3). Catalysed by uridine phosphorylase: WKK05_06125.
CMP => Cytidine. CMP + H2O <=> Cytidine + Orthophosphate (R00511, EC 3.1.3.5). Catalysed by 5'/3'-nucleotidase: surE.
dUMP => dUDP. ATP + dUMP <=> ADP + dUDP (R02098, EC 2.7.4.9). Catalysed by dTMP kinase: tmk.
dUMP => Deoxyuridine. dUMP + H2O <=> Deoxyuridine + Orthophosphate (R02102, EC 3.1.3.5). Catalysed by 5'/3'-nucleotidase: surE.
dCMP => Deoxycytidine. dCMP + H2O <=> Deoxycytidine + Orthophosphate (R01664, EC 3.1.3.5). Catalysed by 5'/3'-nucleotidase: surE.
dCTP => dUTP. dCTP + H2O <=> dUTP + Ammonia (R02325, EC 3.5.4.13). Catalysed by dCTP deaminase: dcd (WKK05_25720).
dTMP => Thymidine. dTMP + H2O <=> Thymidine + Orthophosphate (R01569, EC 3.1.3.5). Catalysed by 5'/3'-nucleotidase: surE.
Xanthosine 5'-phosphate => Xanthosine. Xanthosine 5'-phosphate + H2O <=> Xanthosine + Orthophosphate (R02719, EC 3.1.3.5). Catalysed by 5'/3'-nucleotidase: surE.
XTP => Xanthosine 5'-phosphate. XTP + H2O <=> Xanthosine 5'-phosphate + Diphosphate (R02720, EC 3.6.1.66). Catalysed by XTP/dITP diphosphohydrolase: rdgB (WKK05_22515).
dIDP <=> dITP. ATP + dIDP <=> ADP + dITP (R03530, EC 2.7.4.6). Catalysed by nucleoside-diphosphate kinase: ndk.
dITP => 2'-Deoxyinosine 5'-phosphate. dITP + H2O <=> 2'-Deoxyinosine 5'-phosphate + Diphosphate (R03531, EC 3.6.1.66). Catalysed by XTP/dITP diphosphohydrolase: rdgB.
2'-Deoxyinosine 5'-phosphate => Deoxyinosine. 2'-Deoxyinosine 5'-phosphate + H2O <=> Deoxyinosine + Orthophosphate (R12958, EC 3.1.3.5). Catalysed by 5'/3'-nucleotidase: surE.
IDP <=> ITP. ATP + IDP <=> ADP + ITP (R00722, EC 2.7.4.6). Catalysed by nucleoside-diphosphate kinase: ndk.
dAMP => Deoxyadenosine. dAMP + H2O <=> Deoxyadenosine + Orthophosphate (R02088, EC 3.1.3.5). Catalysed by 5'/3'-nucleotidase: surE.

Modules complete in this genome
Adenine ribonucleotide biosynthesis, IMP => ADP,ATP (M00049)
